A KEGG organism pathway
Organism: Xanthomonas citri subsp. citri UI6 (Prokaryotes > Bacteria > other Gammaproteobacteria > Xanthomonas)
The steps and any description are KEGG's general ones. This genome's genes are matched to them by orthology.

## Reaction sequence 1
1. L-Aspartate => 4-Phospho-L-aspartate. ATP + L-Aspartate <=> ADP + 4-Phospho-L-aspartate (R00480, EC 2.7.2.4). Catalysed by bifunctional aspartokinase / homoserine dehydrogenase 1: J158_01964; bifunctional diaminopimelate decarboxylase / aspartate kinase: J158_03075.
2. 4-Phospho-L-aspartate => L-Aspartate 4-semialdehyde. L-Aspartate 4-semialdehyde + Orthophosphate + NADP+ <=> 4-Phospho-L-aspartate + NADPH + H+ (R02291, EC 1.2.1.11). Catalysed by aspartate-semialdehyde dehydrogenase: J158_02892.
3. L-Aspartate 4-semialdehyde <=> L-Homoserine. L-Homoserine + NAD+ <=> L-Aspartate 4-semialdehyde + NADH + H+ (R01773, EC 1.1.1.3). Catalysed by homoserine dehydrogenase: J158_03203; bifunctional aspartokinase / homoserine dehydrogenase 1: J158_01964. Alternatively: L-Homoserine + NADP+ <=> L-Aspartate 4-semialdehyde + NADPH + H+ (R01775, EC 1.1.1.3). Catalysed by homoserine dehydrogenase: J158_03203; bifunctional aspartokinase / homoserine dehydrogenase 1: J158_01964.
4. L-Homoserine => O-Phospho-L-homoserine. ATP + L-Homoserine <=> ADP + O-Phospho-L-homoserine (R01771, EC 2.7.1.39). Catalysed by homoserine kinase: J158_01965.
5. O-Phospho-L-homoserine => L-Threonine. O-Phospho-L-homoserine + H2O <=> L-Threonine + Orthophosphate (R01466, EC 4.2.3.1). Catalysed by threonine synthase: J158_01967.

## Reaction sequence 2
1. Choline => Betaine aldehyde. Choline + Acceptor <=> Betaine aldehyde + Reduced acceptor (R01025, EC 1.1.99.1). Catalysed by choline dehydrogenase: J158_00837.
2. Betaine aldehyde => Betaine. Betaine aldehyde + NAD+ + H2O <=> Betaine + NADH + 2 H+ (R02565, EC 1.2.1.8). Catalysed by betaine-aldehyde dehydrogenase: J158_00838. Alternatively: Betaine aldehyde + NADP+ + H2O <=> Betaine + NADPH + 2 H+ (R02566, EC 1.2.1.8). Catalysed by betaine-aldehyde dehydrogenase: J158_00838.

## Reaction sequence 3
1. Glycine + Lipoylprotein <=> [Protein]-S8-aminomethyldihydrolipoyllysine + CO2 (R03425, EC 1.4.4.2). Catalysed by glycine cleavage system P protein (glycine dehydrogenase): J158_01350.
2. [Protein]-S8-aminomethyldihydrolipoyllysine + Tetrahydrofolate <=> Dihydrolipoylprotein + 5,10-Methylenetetrahydrofolate + Ammonia (R04125, EC 2.1.2.10). Catalysed by glycine cleavage system T protein (aminomethyltransferase): J158_03226.
3. Dihydrolipoylprotein => Lipoylprotein. Dihydrolipoylprotein + NAD+ <=> Lipoylprotein + NADH + H+ (R03815, EC 1.8.1.4). Catalysed by dihydrolipoyl dehydrogenase: J158_01681, J158_03820.
4. From the substrate of step 2: Glycine + Tetrahydrofolate => Ammonia + 5,10-Methylenetetrahydrofolate. Glycine + Tetrahydrofolate + NAD+ <=> 5,10-Methylenetetrahydrofolate + Ammonia + CO2 + NADH + H+ (R01221, EC 1.4.1.27). Catalysed by glycine cleavage system P protein (glycine dehydrogenase): J158_01350; dihydrolipoyl dehydrogenase: J158_01681, J158_03820; glycine cleavage system T protein (aminomethyltransferase): J158_03226; glycine cleavage system H protein: J158_03225.

## Reaction sequence 4
1. L-Serine + L-Homocysteine => L-Cystathionine. L-Serine + L-Homocysteine <=> L-Cystathionine + H2O (R01290, EC 4.2.1.22). Catalysed by cystathionine beta-synthase: J158_03765.
2. L-Cystathionine <=> L-Cysteine. L-Cystathionine + H2O <=> L-Cysteine + Ammonia + 2-Oxobutanoate (R01001, EC 4.4.1.1). Catalysed by cystathionine gamma-lyase: J158_03764.

## Reaction sequence 5 (genes listed for only part of it)
1. 3-Phospho-D-glycerate <=> 3-Phosphonooxypyruvate. 3-Phospho-D-glycerate + NAD+ <=> 3-Phosphonooxypyruvate + NADH + H+ (R01513, EC 1.1.1.95). Catalysed by D-3-phosphoglycerate dehydrogenase / 2-oxoglutarate reductase: J158_00133, J158_01988.
2. 3-Phosphonooxypyruvate <=> O-Phospho-L-serine. O-Phospho-L-serine + 2-Oxoglutarate <=> 3-Phosphonooxypyruvate + L-Glutamate (R04173, EC 2.6.1.52). Catalysed by phosphoserine aminotransferase: J158_01797.
3. O-Phospho-L-serine => L-Serine. Reaction R00582. No gene is listed for this step.

## Further reactions
- Glycine <=> L-Serine. 5,10-Methylenetetrahydrofolate + Glycine + H2O <=> Tetrahydrofolate + L-Serine (R00945, EC 2.1.2.1). Catalysed by glycine hydroxymethyltransferase: J158_00863.
- L-Serine => Pyruvate. L-Serine <=> Pyruvate + Ammonia (R00220, EC 4.3.1.17, 4.3.1.19). Catalysed by L-serine dehydratase: J158_03201; threonine dehydratase: J158_00498, J158_03617.
- L-Threonine <=> Glycine. L-Threonine <=> Glycine + Acetaldehyde (R00751, EC 4.1.2.48). Catalysed by threonine aldolase: J158_00597.
- Glycine <=> L-2-Amino-3-oxobutanoic acid. Acetyl-CoA + Glycine <=> CoA + L-2-Amino-3-oxobutanoic acid (R00371, EC 2.3.1.29). Catalysed by glycine C-acetyltransferase: J158_01139.
- Aminoacetone => Methylglyoxal. Aminoacetone + H2O + Oxygen <=> Methylglyoxal + Ammonia + Hydrogen peroxide (R02529, EC 1.4.3.4). Catalysed by monoamine oxidase: J158_03588.
- Glycine <=> L-Allothreonine. L-Allothreonine <=> Glycine + Acetaldehyde (R06171, EC 4.1.2.48). Catalysed by threonine aldolase: J158_00597.
- L-Threonine => 2-Oxobutanoate. L-Threonine <=> 2-Oxobutanoate + Ammonia (R00996, EC 4.3.1.19). Catalysed by threonine dehydratase: J158_00498, J158_03617.
- L-Threonine => L-2-Amino-3-oxobutanoic acid. L-Threonine + NAD+ <=> L-2-Amino-3-oxobutanoic acid + NADH + H+ (R01465, EC 1.1.1.103). Catalysed by threonine 3-dehydrogenase: J158_01145.
- L-Serine <=> D-Serine (R00589, EC 5.1.1.10). Catalysed by amino-acid racemase: J158_01946.
- L-Serine => L-Cysteine. L-Serine + Hydrogen sulfide <=> L-Cysteine + H2O (R00891, EC 4.2.1.22). Catalysed by cystathionine beta-synthase: J158_03765.
- L-Serine => Phosphatidylserine. CDP-diacylglycerol + L-Serine <=> CMP + Phosphatidylserine (R01800, EC 2.7.8.8). Catalysed by CDP-diacylglycerol---serine O-phosphatidyltransferase: J158_02194, J158_03726.
- L-Serine => L-Tryptophan. L-Serine + Indoleglycerol phosphate <=> L-Tryptophan + D-Glyceraldehyde 3-phosphate + H2O (R02722, EC 4.2.1.20). Catalysed by tryptophan synthase alpha chain: J158_02883; tryptophan synthase beta chain: J158_02885.
- D-Glycerate <=> Hydroxypyruvate. D-Glycerate + NAD+ <=> Hydroxypyruvate + NADH + H+ (R01388, EC 1.1.1.81). Catalysed by glyoxylate/hydroxypyruvate/2-ketogluconate reductase: J158_02893.
- D-Glycerate <=> Hydroxypyruvate. D-Glycerate + NADP+ <=> Hydroxypyruvate + NADPH + H+ (R01392, EC 1.1.1.79, 1.1.1.81). Catalysed by glyoxylate/hydroxypyruvate/2-ketogluconate reductase: J158_02893.
- D-Glycerate => 2-Phospho-D-glycerate. D-Glycerate + ATP <=> 2-Phospho-D-glycerate + ADP (R08572, EC 2.7.1.165). Catalysed by glycerate 2-kinase: J158_04494.
- 2-Phospho-D-glycerate <=> 3-Phospho-D-glycerate (R01518, EC 5.4.2.11). Catalysed by 2,3-bisphosphoglycerate-dependent phosphoglycerate mutase: J158_03044.

This pathway is Glycine, serine and threonine metabolism - Xanthomonas citri subsp. citri UI6.
KEGG pathway xcj00260
Class: Metabolism > Amino acid metabolism

Serine is derived from 3-phospho-D-glycerate, an intermediate of glycolysis, and glycine is derived from serine. Threonine is an essential amino acid, which animals cannot synthesize. In bacteria and plants, threonine is derived from aspartate.

## Modules complete in this genome
- Cysteine biosynthesis, homocysteine + serine => cysteine (M00338)
- Threonine biosynthesis, aspartate => homoserine => threonine (M00018)
- Betaine biosynthesis, choline => betaine (M00555)
- Glycine cleavage system (M00621)
